Nucleotide Salvage Pathway in Cellulosimicrobium cellulans PSBB019
Subsystem of EMBL GEMs Cellulosimicrobium cellulans PSBB019, a genome-scale metabolic model of Cellulosimicrobium cellulans PSBB019. It holds 94 reactions and 60 genes.
The model file names no subsystems; reactions are grouped by the subsystem or pathway that their identifiers have in BiGG, VMH, KEGG or MetaCyc, so a group may be only a fragment of its pathway.

- AMP + ATP <-> 2 ADP in the cytosol. Adenylate kinase (EC 2.7.4.3), encoded by WP_087472815.1.
- AMP + GTP <-> ADP + GDP in the cytosol. Adentylate kinase (GTP) (EC 2.7.4.4), encoded by WP_087472815.1.
- ADPribose + H2O -> AMP + 2 H+ + Alpha-D-Ribose 5-phosphate in the cytosol. ADPribose diphosphatase (EC 3.6.1.13), encoded by WP_087469937.1 or WP_087470205.1 or WP_087470491.1 or WP_087472925.1.
- 2 ATP + H+ -> P1,P4-Bis(5'-adenosyl) tetraphosphate + Diphosphate in the cytosol. Ap4A synthetase (EC 2.7.7), encoded by WP_087472526.1.
- P1,P4-Bis(5'-adenosyl) tetraphosphate + H2O -> 2 ADP + 2 H+ in the cytosol. Ap4A hydrolase (EC 3.6.1.41), encoded by WP_087469993.1 or WP_087472939.1.
- ATP + H+ + H2O -> ITP + Ammonium in the cytosol. ATP amine hydrolysis (spontaneous) (EC 3.5.4.18), spontaneous (no gene).
- AMP + ITP <-> ADP + IDP in the cytosol. Adentylate kinase (ITP), encoded by WP_087472815.1.
- H2O + ITP -> H+ + IDP + Phosphate in the cytosol. Nucleoside-triphosphatase (ITP) (EC 3.6.1.5), encoded by WP_087472468.1.
- H2O + ITP -> H+ + IMP + Diphosphate in the cytosol. Nucleoside triphosphate pyrophosphorylase (itp) (EC 3.6.1.8), encoded by WP_087471619.1.
- H2O + IMP -> Inosine + Phosphate in the cytosol. 5'-nucleotidase (IMP) (EC 3.1.3.5), encoded by WP_087471021.1.
- Inosine + Phosphate <-> Hypoxanthine + Alpha-D-Ribose 1-phosphate in the cytosol. Purine-nucleoside phosphorylase (Inosine) (EC 2.4.2.15), encoded by WP_087471569.1.
- Hypoxanthine + 5-Phospho-alpha-D-ribose 1-diphosphate -> IMP + Diphosphate in the cytosol. Hypoxanthine phosphoribosyltransferase (Hypoxanthine) (EC 2.4.2.8), encoded by WP_047233909.1 or WP_087472456.1.
- Deoxyinosine + Phosphate <-> 2-Deoxy-D-ribose 1-phosphate + Hypoxanthine in the cytosol. Purine-nucleoside phosphorylase (Deoxyinosine) (EC 2.4.2.4), encoded by WP_087471569.1.
- Deoxyadenosine + Phosphate <-> 2-Deoxy-D-ribose 1-phosphate + Adenine in the cytosol. Purine-nucleoside phosphorylase (Deoxyadenosine) (EC 2.4.2.1), encoded by WP_087471569.1.
- Deoxyguanosine + Phosphate <-> 2-Deoxy-D-ribose 1-phosphate + Guanine in the cytosol. Purine-nucleoside phosphorylase (Deoxyguanosine) (EC 2.4.2.4), encoded by WP_087471569.1.
- Phosphate + Thymidine <-> 2-Deoxy-D-ribose 1-phosphate + Thymine in the cytosol. Thymidine phosphorylase (EC 2.4.2.4), encoded by WP_087472859.1.
- Guanine + H+ + H2O -> Ammonium + Xanthine in the cytosol. Guanine deaminase (EC 3.5.4.3), encoded by WP_087470188.1 or WP_087470623.1 or WP_087471461.1.
- Phosphate + Xanthosine <-> Alpha-D-Ribose 1-phosphate + Xanthine in the cytosol. Purine-nucleoside phosphorylase (Xanthosine) (EC 2.4.2.1), encoded by WP_087471569.1.
- Adenosine + Phosphate <-> Adenine + Alpha-D-Ribose 1-phosphate in the cytosol. Purine-nucleoside phosphorylase (Adenosine) (EC 2.4.2.1), encoded by WP_087471569.1.
- Adenine + 5-Phospho-alpha-D-ribose 1-diphosphate -> AMP + Diphosphate in the cytosol. Adenine phosphoribosyltransferase (EC 2.4.2.8), encoded by WP_087471986.1.
- Guanosine + Phosphate <-> Guanine + Alpha-D-Ribose 1-phosphate in the cytosol. Purine-nucleoside phosphorylase (Guanosine) (EC 2.4.2.15), encoded by WP_087471569.1.
- Guanine + 5-Phospho-alpha-D-ribose 1-diphosphate -> GMP + Diphosphate in the cytosol. Guanine phosphoribosyltransferase (EC 2.4.2.8), encoded by WP_047233909.1 or WP_087471986.1 or WP_087472456.1.
- ATP + GMP <-> ADP + GDP in the cytosol. Guanylate kinase (GMP:ATP) (EC 2.7.4.8), encoded by WP_087472023.1.
- GMP + H2O -> Guanosine + Phosphate in the cytosol. 5'-nucleotidase (GMP) (EC 3.1.3.5), encoded by WP_087471021.1.
- 5-Phospho-alpha-D-ribose 1-diphosphate + Xanthine -> Diphosphate + Xanthosine 5'-phosphate in the cytosol. Xanthine phosphoribosyltransferase (EC 2.4.2.8), encoded by WP_087472456.1.
- H2O + Xanthosine 5'-phosphate -> Phosphate + Xanthosine in the cytosol. 5'-nucleotidase (XMP) (EC 3.1.3.5), encoded by WP_087471021.1.
- Cytosine + H+ + H2O -> Ammonium + Uracil in the cytosol. Cytosine deaminase (EC 3.5.4.1), encoded by WP_087469315.1 or WP_087472561.1.
- 5-Phospho-alpha-D-ribose 1-diphosphate + Uracil -> Diphosphate + UMP in the cytosol. Uracil phosphoribosyltransferase (EC 2.4.2.9), encoded by WP_087470014.1 or WP_087472017.1.
- H2O + UMP -> Phosphate + Uridine in the cytosol. 5'-nucleotidase (UMP) (EC 3.1.3.5), encoded by WP_087471021.1 or WP_087471912.1.
- ATP + Uridine -> ADP + H+ + UMP in the cytosol. Uridine kinase  ATPUridine (EC 2.7.1.48), encoded by WP_087471856.1 or WP_087472097.1.
- ATP + UMP <-> ADP + UDP in the cytosol. UMP kinase (EC 2.7.4.4), encoded by WP_087471737.1 or WP_087472973.1.
- GTP + Uridine -> GDP + H+ + UMP in the cytosol. Uridine kinase (GTP:Uridine) (EC 2.7.1.48), encoded by WP_087471856.1 or WP_087472097.1.
- ATP + CMP <-> ADP + CDP in the cytosol. Cytidylate kinase (CMP) (EC 2.7.4.25), encoded by WP_087472973.1.
- ATP + CDP <-> ADP + CTP in the cytosol. Nucleoside-diphosphate kinase (ATP:CDP) (EC 2.7.4.6), encoded by WP_087471720.1.
- CTP + H2O -> CDP + H+ + Phosphate in the cytosol. Nucleoside-triphosphatase (CTP) (EC 3.6.1.5), encoded by WP_087472468.1.
- CDP + Reduced thioredoxin -> DCDP + H2O + Oxidized thioredoxin in the cytosol. Ribonucleoside-diphosphate reductase (CDP) (EC 1.17.4.1), encoded by WP_047233225.1 or (WP_087469502.1 and WP_099052579.1).
- ATP + DCMP <-> ADP + DCDP in the cytosol. Cytidylate kinase (dCMP) (EC 2.7.4.25), encoded by WP_087472973.1.
- ATP + DCDP <-> ADP + DCTP in the cytosol. Nucleoside-diphosphate kinase (ATP:dCDP) (EC 2.7.4.6), encoded by WP_087471720.1.
- DCTP + H+ + H2O -> DUTP + Ammonium in the cytosol. DCTP deaminase (EC 3.5.4.13), encoded by WP_047233554.1.
- DUTP + H2O -> DUMP + H+ + Diphosphate in the cytosol. DUTP diphosphatase (EC 3.6.1.23), encoded by WP_087471900.1.
- DUMP + H2O -> Deoxyuridine + Phosphate in the cytosol. 5'-nucleotidase (dUMP) (EC 3.1.3.89), encoded by WP_087471021.1 or WP_087471912.1.
- ATP + Deoxyuridine -> ADP + DUMP + H+ in the cytosol. Deoxyuridine kinase (ATP:Deoxyuridine) (EC 2.7.1.21), encoded by WP_087469351.1 or WP_087471897.1.
- DUMP + 5,10-Methylenetetrahydrofolate -> 7,8-Dihydrofolate + DTMP in the cytosol. Thymidylate synthase (EC 2.1.1.45), encoded by WP_087472512.1.
- ATP + DTMP <-> ADP + DTDP in the cytosol. DTMP kinase (EC 2.7.4.9), encoded by WP_087471097.1.
- ATP + DTDP <-> ADP + DTTP in the cytosol. Nucleoside-diphosphate kinase (ATP:dTDP) (EC 2.7.4.6), encoded by WP_087471720.1.
- DTTP + H2O -> DTMP + H+ + Diphosphate in the cytosol. Nucleoside triphosphate pyrophosphorylase (dttp) (EC 3.6.1.19), encoded by WP_087472500.1.
- DTMP + H2O -> Phosphate + Thymidine in the cytosol. 5'-nucleotidase (dTMP) (EC 3.1.3.89), encoded by WP_087471021.1 or WP_087471912.1.
- ATP + Thymidine -> ADP + DTMP + H+ in the cytosol. Thymidine kinase (ATP:thymidine) (EC 2.7.1.21), encoded by WP_087469351.1 or WP_087471897.1.
- ATP + DUMP <-> ADP + DUDP in the cytosol. Uridylate kinase (dUMP) (EC 2.7.4.9), encoded by WP_087471097.1 or WP_087472973.1.
- ATP + DUDP <-> ADP + DUTP in the cytosol. Nucleoside-diphosphate kinase (ATP:dUDP) (EC 2.7.4.6), encoded by WP_087471720.1.
- DCTP + H2O -> DCMP + H+ + Diphosphate in the cytosol. Nucleoside triphosphate pyrophosphorylase (dctp) (EC 3.6.1.65), encoded by WP_087472500.1 or WP_087472688.1.
- DCMP + H2O -> Deoxycytidine + Phosphate in the cytosol. 5'-nucleotidase (dCMP) (EC 3.1.3.89), encoded by WP_087471021.1.
- CTP + H2O -> CMP + H+ + Diphosphate in the cytosol. Nucleoside triphosphate pyrophosphorylase (ctp) (EC 3.6.1.8), encoded by WP_087472500.1 or WP_087472688.1.
- CTP + Reduced thioredoxin -> DCTP + H2O + Oxidized thioredoxin in the cytosol. Ribonucleoside triphosphate reductase  CTP (EC 1.17.4.2), encoded by WP_047233225.1 or WP_087470842.1.
- 2 GTP -> 2 Diphosphate + Cyclic diguanosine monophosphate in the cytosol. Diguanylate cyclase, encoded by WP_053370758.1 or WP_087469536.1 or WP_087469808.1 or WP_087470216.1 or WP_087470250.1 or WP_087470420.1 or WP_087471294.1 or WP_087472723.1.
- GTP + 2 H2O -> GMP + 2 H+ + 2 Phosphate in the cytosol. GTP diphosphohydrolase (EC 3.6.1.5), encoded by WP_087472942.1.
- GTP + H+ + H2O -> Ammonium + XTP in the cytosol. GTP amine hydrolysis (spontaneous), spontaneous (no gene).
- H2O + XTP -> H+ + Diphosphate + Xanthosine 5'-phosphate in the cytosol. Nucleoside triphosphate pyrophosphorylase (xtp) (EC 3.6.1.66), encoded by WP_087471619.1.
- H2O + 5-Phosphoguanylyl(3->5)guanosine -> 2 GMP + H+ in the cytosol. Linear diguanylate phosphodiesterase, no gene assigned.
- ATP + GDP <-> ADP + GTP in the cytosol. Nucleoside-diphosphate kinase (ATP:GDP) (EC 2.7.4.6), encoded by WP_087471720.1.
- ATP + UDP <-> ADP + UTP in the cytosol. Nucleoside-diphosphate kinase (ATP:UDP) (EC 2.7.4.6), encoded by WP_087471720.1.
- H2O + UTP -> H+ + Diphosphate + UMP in the cytosol. Nucleoside triphosphate pyrophosphorylase (utp) (EC 3.6.1.8), encoded by WP_087472500.1.
- Reduced thioredoxin + UTP -> DUTP + H2O + Oxidized thioredoxin in the cytosol. Ribonucleoside triphosphate reductase  UTP (EC 1.17.4.2), encoded by WP_047233225.1 or WP_087470842.1.
- ATP + H+ + Nicotinate D-ribonucleotide <-> Deamino-NAD+ + Diphosphate in the cytosol. Nicotinate-nucleotide adenylyltransferase (EC 2.7.7.18), encoded by WP_087469346.1.
- H2O + UMP -> Phosphate + Uridine in the periplasm. 5'-nucleotidase (UMP) (EC 3.1.3.5), encoded by WP_087472742.1.
- CMP + H2O -> Cytidine + Phosphate in the cytosol. 5'-nucleotidase (CMP) (EC 3.1.3.91), encoded by WP_087471021.1.
- Cytidine + H+ + H2O -> Ammonium + Uridine in the cytosol. Cytidine deaminase (EC 3.5.4.5), encoded by WP_087471560.1.
- ATP + Cytidine -> ADP + CMP + H+ in the cytosol. ATP:cytidine 5'-phosphotransferase (EC 2.7.1.48), encoded by WP_087471856.1 or WP_087472097.1.
- Cytidine + GTP -> CMP + GDP + H+ in the cytosol. Cytidine kinase (GTP) (EC 2.7.1.48), encoded by WP_087471856.1 or WP_087472097.1.
- AMP + H2O -> Adenosine + Phosphate in the cytosol. 5'-nucleotidase (AMP) (EC 3.1.3.5), encoded by WP_087471021.1.
- Adenosine + H+ + H2O -> Inosine + Ammonium in the cytosol. Adenosine deaminase (EC 3.5.4.4), encoded by WP_087469377.1 or WP_087471296.1 or WP_087471564.1.
- Adenosine + ATP -> ADP + AMP + H+ in the cytosol. Adenosine kinase (EC 2.7.1.74), encoded by WP_087472815.1.
- GTP + H2O -> GDP + H+ + Phosphate in the cytosol. Nucleoside-triphosphatase (GTP) (EC 3.6.5.6), encoded by WP_087472468.1.
- GTP + H2O -> GMP + H+ + Diphosphate in the cytosol. Nucleoside triphosphate pyrophosphorylase (gtp) (EC 3.6.1.8), encoded by WP_087470413.1 or WP_087472500.1 or WP_087472957.1.
- ATP + H2O -> AMP + H+ + Diphosphate in the cytosol. Nucleoside triphosphate pyrophosphorylase (atp) (EC 3.6.1.8), encoded by WP_087472500.1.
- GTP + H2O -> Guanosine + Inorganic triphosphate in the cytosol. Nucleoside triphosphate tripolyhydrolase, encoded by WP_087469255.1.
- ADP + Reduced thioredoxin -> DADP + H2O + Oxidized thioredoxin in the cytosol. Ribonucleoside-diphosphate reductase (ADP) (EC 1.17.4.1), encoded by WP_047233225.1.
- ATP + DAMP <-> ADP + DADP in the cytosol. Deoxyadenylate kinase (EC 2.7.4.3), encoded by WP_087472815.1.
- ATP + DADP <-> ADP + DATP in the cytosol. Nucleoside-diphosphate kinase (ATP:dADP) (EC 2.7.4.6), encoded by WP_087471720.1.
- DATP + H+ + H2O -> DITP + Ammonium in the cytosol. DATP amine hydrolysis (spontaneous), spontaneous (no gene).
- DITP + H2O -> DIMP + H+ + Diphosphate in the cytosol. Nucleoside triphosphate pyrophosphorylase (ditp) (EC 3.6.1.66), encoded by WP_087471619.1.
- DIMP + H2O -> Deoxyinosine + Phosphate in the cytosol. 5'-nucleotidase (dIMP), encoded by WP_087471021.1.
- DATP + H2O -> DAMP + H+ + Diphosphate in the cytosol. Nucleoside triphosphate pyrophosphorylase (datp) (EC 3.6.1.19), encoded by WP_087472500.1.
- DAMP + H2O -> Deoxyadenosine + Phosphate in the cytosol. 5'-nucleotidase (dAMP) (EC 3.1.3.89), encoded by WP_087471021.1.
- Deoxyadenosine + H+ + H2O -> Deoxyinosine + Ammonium in the cytosol. Deoxyadenosine deaminase (EC 3.5.4.4), encoded by WP_087469377.1 or WP_087471296.1.
- GDP + Reduced thioredoxin -> DGDP + H2O + Oxidized thioredoxin in the cytosol. Ribonucleoside-diphosphate reductase (GDP) (EC 1.17.4.1), encoded by WP_047233225.1 or (WP_087469502.1 and WP_099052579.1).
- ATP + DGMP <-> ADP + DGDP in the cytosol. Deoxyguanylate kinase (dGMP:ATP) (EC 2.7.4.8), encoded by WP_087472023.1.
- ATP + DGDP <-> ADP + DGTP in the cytosol. Nucleoside-diphosphate kinase (ATP:dGDP) (EC 2.7.4.6), encoded by WP_087471720.1.
- DGTP + H2O -> DGMP + H+ + Diphosphate in the cytosol. Nucleoside triphosphate pyrophosphorylase (dgtp) (EC 3.6.1.19), encoded by WP_087470413.1 or WP_087472500.1 or WP_087472957.1.
- DGMP + H2O -> Deoxyguanosine + Phosphate in the cytosol. 5'-nucleotidase (dGMP) (EC 3.1.3.89), encoded by WP_087471021.1.
- DGTP + H2O -> Deoxyguanosine + Inorganic triphosphate in the cytosol. Nucleoside triphosphate tripolyhydrolase (EC 3.1.5.1), encoded by WP_087469255.1.
- Reduced thioredoxin + UDP -> DUDP + H2O + Oxidized thioredoxin in the cytosol. Ribonucleoside-diphosphate reductase (UDP) (EC 1.17.4.1), encoded by WP_047233225.1.
- ATP + Reduced thioredoxin -> DATP + H2O + Oxidized thioredoxin in the cytosol. Ribonucleoside triphosphate reductase  ATP (EC 1.17.4.2), encoded by WP_047233225.1 or WP_087470842.1.
- GTP + Reduced thioredoxin -> DGTP + H2O + Oxidized thioredoxin in the cytosol. Ribonucleoside triphosphate reductase  GTP (EC 1.17.4.2), encoded by WP_047233225.1 or WP_087470842.1.